BPE_RA9 (Devlin-Moyer/macaw): incomplete reductive TCA cycle
Organism: an organism or community that the file does not name
4 reactions and 5 genes.

1. pyruvate carboxylase (PYRUVATE-CARBOXYLASE-RXN), EC 6.4.1.1
   ATP + hydrogencarbonate + pyruvate => ADP + oxaloacetate + H+ + phosphate  (system)
   Genes: BP0889

2. malate dehydrogenase;malate dehydrogenase (NAD);malate dehydrogenase (NAD-linked) (MALATE-DEH-RXN), EC 1.1.1.37
   (S)-malate + NAD+ <=> NADH + oxaloacetate + H+  (system)
   Genes: BP2365

3. succinyl-CoA synthetase;succinyl-CoA synthetase (ADP-forming);succinyl-CoA ligase;succinate-CoA ligase;Succinyl-CoA ligase (SUCCCOASYN-RXN), EC 6.2.1.5
   ATP + coenzyme A + succinate <=> ADP + phosphate + succinyl-CoA  (system)
   Genes: BP2540 or BP2541

4. fumarase;fumarase B;fumarate hydratase;fumarase C;;fumarase A (FUMHYDR-RXN), EC 4.2.1.2
   (S)-malate <=> fumarate + H2O  (system)
   Genes: BP0248

Genes: BP0889, BP2540, BP2541, BP2365, BP0248